# Chlorocyclohexane and chlorobenzene degradation - Paenibacillus sp. IHBB 10380
KEGG pathway pih00361
Organism: Paenibacillus sp. IHBB 10380 (Prokaryotes > Bacteria > Bacilli > Paenibacillus)
Derived from the reference map by orthology, which does not show that the pathway is active here.
Class: Metabolism > Xenobiotics biodegradation and metabolism

[Reactions]
Chloroacetic acid => Glycolate. Chloroacetic acid + H2O <=> Glycolate + Hydrochloric acid (R05287, EC 3.8.1.2). Catalysed by 2-haloacid dehalogenase: UB51_19035.
4-Chlorocatechol => 5-Chloro-2-hydroxymuconic semialdehyde. 4-Chlorocatechol + Oxygen <=> 5-Chloro-2-hydroxymuconic semialdehyde (R05406, EC 1.13.11.2). Catalysed by catechol 2,3-dioxygenase: UB51_25735.
